One subsystem of 1496.16373.PATRIC.KEGGprot.bhi (csbl/cdifficile_diet_interactions), a genome-scale metabolic model of an organism or community that the file does not name: 12 reactions and 36 genes.
The model file names no subsystems; reactions are grouped by the subsystem or pathway that their identifiers have in BiGG, VMH, KEGG or MetaCyc, so a group may be only a fragment of its pathway.
Gene identifiers with a prefix, such as cdf:CD630_32260, appear to be sequence matches in KEGG and can belong to other species.

1. (S)-2,3,4,5-tetrahydropyridine-2,6-dicarboxylate:NAD(P)+ oxidoreductase, EC 1.3.1.26
   tetrahydrodipicolinate + NAD <-> Dihydrodipicolinate + NADH + H+  (cytosol)
   Genes: cdf:CD630_32260 or cdf:CD630_32290

2. (S)-2,3,4,5-tetrahydropyridine-2,6-dicarboxylate:NAD(P)+ oxidoreductase, EC 1.3.1.26
   NADP + tetrahydrodipicolinate <-> NADPH + H+ + Dihydrodipicolinate  (cytosol)
   Genes: cdf:CD630_32260 or cdf:CD630_32290

3. N-Succinyl-LL-2,6-diaminoheptanedioate amidohydrolase, EC 3.5.1.18
   N-Succinyl-L-2,6-diaminopimelate + H2O <-> Succinate + LL-2,6-Diaminopimelate  (cytosol)
   Genes: puf:UFO1_1051 or cdf:CD630_02910 or pdc:CDIF630_00257 or plx:CW734_04390 or pbut:DTO10_24865 or pub:SAR11_0462 or pdc:CDIF630_02177 or tli:Tlie_0019 or jeh:EJN90_09380 or lacy:A4V08_35160

4. N6-Acetyl-LL-2,6-diaminoheptanedioate amidohydrolase, EC 3.5.1.47
   N-acetyl-LL-2,6-diaminopimelate + H2O <-> LL-2,6-Diaminopimelate + Acetate  (cytosol)
   Genes: mpz:Marpi_0578 or cdf:CD630_32210

5. DAPE, EC 5.1.1.7
   LL-2,6-Diaminopimelate <-> meso-2,6-Diaminopimelate  (cytosol)
   Genes: cdf:CD630_25900

6. DAP-decarboxylase, EC 4.1.1.20
   meso-2,6-Diaminopimelate + H+ -> L-Lysine + CO2  (cytosol)
   Genes: caer:CSV91_01285 or cdf:CD630_20530 or cdf:CD630_18080

7. Udp-N-Acetylmuramoyl-L-Alanyl-D-Glutamate:(L)-Meso-2,6-Diaminoheptanedioate Gamma-Ligase (Adp-Forming), EC 6.3.2.13
   ATP + meso-2,6-Diaminopimelate + UDP-N-acetylmuramoyl-L-alanyl-D-glutamate -> UDP-N-acetylmuramoyl-L-alanyl-D-gamma-glutamyl-meso-2-6-diaminopimelate + ADP + Phosphate + H+  (cytosol)
   Genes: cdf:CD630_26640

8. UDP-N-acetylmuramoyl-L-alanyl-D-glutamyl-meso-2,6-diaminopimeloyl-D-alanyl-D-alanine synthetase, EC 6.3.2.10, 6.3.2.15
   UDP-N-acetylmuramoyl-L-alanyl-D-gamma-glutamyl-meso-2-6-diaminopimelate + ATP + Ala-Ala <-> UDP-N-acetylmuramoyl-L-alanyl-D-glutamyl-6-carboxy-L-lysyl-D-alanyl- D-alanine + ADP + Phosphate + H+  (cytosol)
   Genes: cdf:CD630_26550 or dsf:UWK_01734 or thu:AC731_011185 or halk:CUU95_12670

9. 2-Aminoadipic Aminotransferase, EC 2.6.1.39
   L-2-Aminoadipate + 2-Oxoglutarate <-> 2-Oxoadipate + L-Glutamate  (cytosol)
   Genes: mas:Mahau_2250 or cck:Ccar_08480 or aoe:Clos_1183 or dai:Desaci_2415 or pdc:CDIF630_02666 or pasa:BAOM_4979 or cdf:CD630_36640 or cdrk:B9W14_12950 or roc:HF520_02675 or dgi:Desgi_0526

10. N-Succinyl-L-2,6-Diaminoheptanedioate:2-Oxoglutarate Amino-Transferase, EC 2.6.1.17
   2-Oxoglutarate + N-Succinyl-L-2,6-diaminopimelate <-> N-Succinyl-L-2-amino-6-oxopimelate + L-Glutamate  (cytosol)
   Genes: cdf:CD630_20310

11. Succinyl-Coa:2,3,4,5-Tetrahydropyridine-2,6-Dicarboxylate N-Succinyltransferase, EC 2.3.1.117
   H2O + Succinyl-CoA + tetrahydrodipicolinate <-> N-Succinyl-L-2-amino-6-oxopimelate + CoA  (cytosol)
   Genes: cdf:CD630_32270

12. Homocitrate Synthase, EC 2.3.3.14, 4.1.3.21
   H2O + Acetyl-CoA + 2-Oxoglutarate -> Homocitrate + CoA + H+  (cytosol)
   Genes: cdf:CD630_08320

Subsystem: Lysine biosynthesis